One subsystem of AGORA 1.03 Bacillus halodurans C-125, a genome-scale metabolic model of Bacillus halodurans C-125: 15 reactions and 26 genes.

1. aldehyde dehydrogenase (aminoacetaldehyde, nad[c])
   Aminoacetaldehyde + H2O + NAD+ <=> Glycine + 2 H+ + NADH  (cytosol)
   Genes: g.598.peg.3329 or g.598.peg.348 or g.598.peg.738 or g.598.peg.4180 or g.598.peg.3075 or g.598.peg.1274

2. Acetyl-CoA:carbon-dioxide ligase (ADP-forming)
   Acetyl-CoA + Carboxybiotin-carboxyl-carrier protein => Holocarboxylase (biotin covalent bound to Lys residue of apoC) + Malonyl-CoA  (cytosol)
   Genes: (g.598.peg.2312 or g.598.peg.2543) and (g.598.peg.2312 or g.598.peg.2563)

3. acetate kinase, EC 2.7.2.1, 2.7.2.15
   acetate + ATP <=> Acetyl phosphate + ADP  (cytosol)
   Genes: g.598.peg.2070

4. phosphotransacetylase, EC 2.3.1.8
   Acetyl-CoA + phosphate <=> Acetyl phosphate + CoA  (cytosol)
   Genes: g.598.peg.3581

5. 2-Oxogluterate synthase
   CO2 + NADH + Succinyl-CoA => 2-Oxoglutarate + CoA + NAD+  (cytosol)
   Genes: 272558.1.peg.2205 or 272558.1.peg.2206

6. alcohol dehydrogenase (glycerol), EC 1.1.1.21, 1.1.1.72
   D-Glyceraldehyde + H+ + NADH <=> Glycerol + NAD+  (cytosol)
   Genes: g.598.peg.3204 or g.598.peg.3427 or g.598.peg.3740

7. alcohol dehydrogenase (butanol), EC 1.1.1, 1.1.1.-
   butanol + NAD+ <=> Butanal + H+ + NADH  (cytosol)
   Genes: g.598.peg.2296 and unknown gene

8. Dihydroxyacetone phosphotransferase, EC 2.7.1.121
   glycerone + Phosphoenolpyruvate => Dihydroxyacetone phosphate + pyruvate  (cytosol)
   Genes: g.598.peg.2631 or g.598.peg.2631 or g.598.peg.2473 or g.598.peg.2388

9. Methylglyoxal Synthase, EC 4.2.3.3
   Dihydroxyacetone phosphate => methylglyoxal + phosphate  (cytosol)
   Genes: g.598.peg.869

10. L-Lactate dehydrogenase, reversible
   2 Ferricytochrome c + (S)-lactate <=> 2 Ferrocytochrome C + 2 H+ + pyruvate  (cytosol)
   Genes: g.598.peg.3474

11. Lactaldehyde Dehydrogenase, EC 1.2.1.22
   H2O + (S)-lactaldehyde + NAD+ => 2 H+ + (S)-lactate + NADH  (cytosol)
   Genes: g.598.peg.878 and g.598.peg.878

12. S lactate acetaldehyde lyase formate forming, irreversible
   (S)-lactate => acetaldehyde + Formate  (cytosol)
   Genes: g.598.peg.976

13. L-Lactate dehydrogenase (ubiquinone), EC 1.1.2.3
   (S)-lactate + Ubiquinone-8 => pyruvate + Ubiquinol-8  (cytosol)
   Genes: g.598.peg.3474

14. L-Lactate dehydrogenase (menaquinone), EC 1.1.2.3
   (S)-lactate + Menaquinone 8 => Menaquinol 8 + pyruvate  (cytosol)
   Genes: g.598.peg.3474

15. Malic Enzyme (NADP), EC 1.1.1.40
   (S)-malate(2-) + NADP+ => CO2 + NADPH + pyruvate  (cytosol)
   Genes: g.598.peg.2832 or g.598.peg.3933

Genes: g.598.peg.3329, g.598.peg.348, g.598.peg.738, g.598.peg.4180, g.598.peg.3075, g.598.peg.1274, g.598.peg.2312, g.598.peg.2543, g.598.peg.2563, g.598.peg.2070, 272558.1.peg.2205, 272558.1.peg.2206, g.598.peg.3204, g.598.peg.3427, g.598.peg.3740, g.598.peg.2296, g.598.peg.2631, g.598.peg.2473, g.598.peg.2388, g.598.peg.976, g.598.peg.878, g.598.peg.3474, g.598.peg.2832, g.598.peg.3933, g.598.peg.869, g.598.peg.3581

Subsystem: Pyruvate metabolism